Biosynthesis of unsaturated fatty acids in an organism or community that the file does not name
Subsystem of 1496.2356.PATRIC.KEGGprot.bhi (csbl/cdifficile_diet_interactions), a genome-scale metabolic model of an organism or community that the file does not name. It holds 11 reactions and 5 genes.
The model file names no subsystems; reactions are grouped by the subsystem or pathway that their identifiers have in BiGG, VMH, KEGG or MetaCyc, so a group may be only a fragment of its pathway.
Gene identifiers with a prefix, such as dwd:DSCW_59070, appear to be sequence matches in KEGG and can belong to other species.

reaction | equation | compartment | EC | gene rule | PMID
rxn07573 | 3-Oxostearoyl-CoA + NADPH + H+ ⇌ 3-Hydroxystearoyl-CoA + NADP | cytosol | 1.1.1.- | dwd:DSCW_59070 or cdc:CD196_2416 or cdc:CD196_1042 or bhy:BHWA1_00910 | -
rxn11714 | (5Z,8Z,11Z,14Z,17Z)-Icosapentaenoyl-CoA + H2O → Eicosapentaenoic acid + CoA + H+ | cytosol | 3.1.2.2 | rst:ATY39_10555 | -
rxn11717 | 8,11,14-Icosatrienoyl-CoA + H2O → 8,11,14-Icosatrienoate + CoA + H+ | cytosol | 3.1.2.2 | rst:ATY39_10555 | -
Arachidoyl-Coa Hydrolase | Icosanoyl-CoA + H2O → Arachidic acid + CoA + H+ | cytosol | 3.1.2.2 | rst:ATY39_10555 | -
Oleoyl-CoA hydrolase | Oleoyl-CoA + H2O → Oleate + CoA + H+ | cytosol | 3.1.2.-, 3.1.2.2 | rst:ATY39_10555 | -
rxn11713 | alpha-Linolenoyl-CoA + H2O → Linolenate + CoA + H+ | cytosol | 3.1.2.2 | rst:ATY39_10555 | -
Stearoyl-CoA hydrolase | strcoa + H2O → ocdca + CoA + H+ | cytosol | 3.1.2.2 | rst:ATY39_10555 | -
rxn11715 | (4Z,7Z,10Z,13Z,16Z,19Z)-Docosahexaenoyl-CoA + H2O → Docosahexaenoic acid + CoA + H+ | cytosol | 3.1.2.2 | rst:ATY39_10555 | -
LINOLEOYL-RXN | Linoleoyl-CoA + H2O → Linoleate + CoA + H+ | cytosol | 3.1.2.-, 3.1.2.2 | rst:ATY39_10555 | -
rxn11716 | gamma-Linolenoyl-CoA + H2O → Gamolenic acid + CoA + H+ | cytosol | 3.1.2.2 | rst:ATY39_10555 | -
R08183 | Arachidonyl-CoA + H2O → Arachidonate + CoA + H+ | cytosol | 3.1.2.2 | rst:ATY39_10555 | -

Genes: dwd:DSCW_59070, cdc:CD196_2416, cdc:CD196_1042, bhy:BHWA1_00910, rst:ATY39_10555